Alternate Carbon Metabolism in an organism or community that the file does not name
Subsystem of SRR9274568.asm1 (Gibbons-Lab/2021_microbiome_course_data), a genome-scale metabolic model of an organism or community that the file does not name. It holds 89 reactions and 65 genes.
The model file names no subsystems; reactions are grouped by the subsystem or pathway that their identifiers have in BiGG, VMH, KEGG or MetaCyc, so a group may be only a fragment of its pathway.

1. S-Propane-1,2-diol facilitated transport
   (S)-Propane-1,2-diol [extracellular space] <=> (S)-Propane-1,2-diol [cytosol]
   Genes: k141_15_73

2. Lacaldehyde reductase (S-propane-1,2-diol forming), EC 1.1.1.77
   H+ + L-Lactaldehyde + NADH <=> (S)-Propane-1,2-diol + NAD+  (cytosol)
   Genes: k141_25_418

3. 2-dehydro-D-gluconate reductase (NADH)
   2-Dehydro-D-gluconate + H+ + NADH => D-Gluconate + NAD+  (cytosol)
   Genes: k141_22_79

4. Gluconokinase, EC 2.7.1.12
   ATP + D-Gluconate => 6-Phospho-D-gluconate + ADP + H+  (cytosol)
   Genes: k141_25_215

5. Phosphogluconate phosphatase
   6-Phospho-D-gluconate + H2O => D-Gluconate + Phosphate  (cytosol)
   Genes: k141_7_25

6. 2-dehydro-D-gluconate reductase (NADPH), EC 1.1.1.215
   2-Dehydro-D-gluconate + H+ + NADPH => D-Gluconate + NADP+  (cytosol)
   Genes: k141_22_79

7. Alpha-amylase (periplasm)
   1,4-alpha-D-glucan => Maltohexaose  (periplasm)
   Genes: k141_31_79 or k141_7_44

8. Arbutin 6-phosphate glucohydrolase, EC 3.2.1.86
   Arbutin 6-phosphate + H2O => D-Glucose 6-phosphate + Hydroquinone  (cytosol)
   Genes: k141_25_85

9. Phosphoglucomutase, EC 5.4.2.2, 5.4.2.5, 5.4.2.8
   D-Glucose 1-phosphate <=> D-Glucose 6-phosphate  (cytosol)
   Genes: k141_25_381 or k141_31_6 or k141_7_25

10. Adenosine hydrolase, EC 3.2.2.1, 3.2.2.7, 3.2.2.8
   Adenosine + H2O => Adenine + D-Ribose  (cytosol)
   Genes: k141_22_296

11. Ribokinase, EC 2.7.1.15
   ATP + D-Ribose => ADP + H+ + Alpha-D-Ribose 5-phosphate  (cytosol)
   Genes: k141_15_80

12. Phosphopentomutase, EC 5.4.2.2, 5.4.2.7
   Alpha-D-Ribose 1-phosphate <=> Alpha-D-Ribose 5-phosphate  (cytosol)
   Genes: k141_25_381 or k141_31_6

13. Ribose 5-phosphate phosphatase
   H2O + Alpha-D-Ribose 5-phosphate => Phosphate + D-Ribose  (cytosol)
   Genes: k141_22_115 or k141_22_20 or k141_25_473 or k141_7_25

14. Alcohol dehydrogenase (methanol), EC 1.1.1.244
   Methanol + NAD+ <=> Formaldehyde + H+ + NADH  (cytosol)
   Genes: k141_25_418

15. Alcohol dehydrogenase (glycerol), EC 1.1.1.21, 1.1.1.72
   D-Glyceraldehyde + H+ + NADH <=> Glycerol + NAD+  (cytosol)
   Genes: k141_25_335 or k141_25_418

16. Alcohol dehydrogenase (butanol), EC 1.1.1.-
   Butanol + NAD+ <=> Butanal + H+ + NADH  (cytosol)
   Genes: k141_25_335 or k141_25_418

17. Aldehyde dehydrogenase (butanal, NAD)
   Butanal + H2O + NAD+ => Butyrate (n-C4:0) + 2 H+ + NADH  (cytosol)

18. N-acetyl-D-mannosamine kinase, EC 2.7.1.60
   N-Acetyl-D-mannosamine + ATP => N-Acetyl-D-mannosamine 6-phosphate + ADP + H+  (cytosol)
   Genes: k141_25_448 or k141_25_455

19. N-acetylmannosamine 6-phosphate epimerase, EC 5.1.3.9
   N-Acetyl-D-mannosamine 6-phosphate <=> N-Acetyl-D-glucosamine 6-phosphate  (cytosol)

20. N-acetylglucosamine-6-phosphate deacetylase, EC 3.5.1.25
   N-Acetyl-D-glucosamine 6-phosphate + H2O => Acetate + D-Glucosamine 6-phosphate  (cytosol)
   Genes: k141_28_37

21. L-arabinose isomerase, EC 5.3.1.4, 5.3.1.5
   L-Arabinose <=> L-Ribulose  (cytosol)
   Genes: k141_15_17

22. L-ribulokinase (L-ribulose), EC 2.7.1.16
   ATP + L-Ribulose => ADP + H+ + L-Ribulose 5-phosphate  (cytosol)
   Genes: k141_15_19

23. L-ribulose-phosphate 4-epimerase, EC 5.1.3.4
   L-Ribulose 5-phosphate <=> D-Xylulose 5-phosphate  (cytosol)
   Genes: k141_15_18 or k141_23_21

24. 6-phospho-beta-glucosidase
   6-Phospho-beta-D-glucosyl-(1,4)-D-glucose + H2O => D-Glucose 6-phosphate + D-Glucose  (cytosol)
   Genes: k141_25_85 or k141_28_50

25. Xylose isomerase, EC 5.3.1.5
   D-Glucose <=> D-Fructose  (cytosol)
   Genes: k141_25_437

26. Hexokinase (D-fructose:ATP), EC 2.7.1.1, 2.7.1.4
   ATP + D-Fructose => ADP + D-Fructose 6-phosphate + H+  (cytosol)
   Genes: k141_15_80 or k141_25_331

27. D-fructose 6-phosphate phosphatase
   D-Fructose 6-phosphate + H2O => D-Fructose + Phosphate  (cytosol)
   Genes: k141_22_115 or k141_22_20 or k141_25_473 or k141_7_25

28. Mannitol-1-phosphate 5-dehydrogenase, EC 1.1.1.17
   D-Mannitol 1-phosphate + NAD+ <=> D-Fructose 6-phosphate + H+ + NADH  (cytosol)

29. Mannose-6-phosphate isomerase, EC 5.3.1.8
   D-Mannose 6-phosphate <=> D-Fructose 6-phosphate  (cytosol)
   Genes: k141_12_106 or k141_12_144

30. 3,5-cyclic-nucleotide phosphodiesterase
   Cyclic diguanosine monophosphate + H2O => 5-Phosphoguanylyl(3->5)guanosine + H+  (cytosol)
   Genes: k141_15_6 or k141_25_417 or k141_25_588

31. Cytidine hydrolase, EC 3.2.2.3, 3.2.2.8
   Cytidine + H2O => Cytosine + D-Ribose  (cytosol)
   Genes: k141_22_296

32. 2,5-diketo-D-gluconate reductase
   2,5-diketo-D-gluconate + H+ + NADPH => 2-Dehydro-L-gulonate + NADP+  (cytosol)
   Genes: k141_15_8 or k141_22_285

33. 2-dehydro-L-gulonate reductase (NADH)
   2-Dehydro-L-gulonate + H+ + NADH => L-Idonate + NAD+  (cytosol)
   Genes: k141_22_79

34. L-idonate 5-dehydrogenase, EC 1.1.1.264, 1.1.1.366
   5-Dehydro-D-gluconate + H+ + NADH <=> L-Idonate + NAD+  (cytosol)

35. 2-dehydro-L-gulonate reductase (NADPH)
   2-Dehydro-L-gulonate + H+ + NADPH => L-Idonate + NADP+  (cytosol)
   Genes: k141_22_79

36. 2,5-diketo-D-gluconate reductase (NADH)
   2,5-diketo-D-gluconate + H+ + NADH => 5-Dehydro-D-gluconate + NAD+  (cytosol)
   Genes: k141_22_79

37. 5-dehydro-D-gluconate reductase, EC 1.1.1.69
   5-Dehydro-D-gluconate + H+ + NADPH => D-Gluconate + NADP+  (cytosol)
   Genes: k141_12_9

38. 2,5-diketo-D-gluconate reductase (NADPH), EC 1.1.1.215
   2,5-diketo-D-gluconate + H+ + NADPH => 5-Dehydro-D-gluconate + NADP+  (cytosol)
   Genes: k141_22_79

39. Deoxyribokinase, EC 2.7.1.15
   ATP + Deoxyribose => 2-Deoxy-D-ribose 5-phosphate + ADP + H+  (cytosol)
   Genes: k141_15_80

40. Phosphopentomutase 2 (deoxyribose), EC 5.4.2.7
   2-Deoxy-D-ribose 1-phosphate <=> 2-Deoxy-D-ribose 5-phosphate  (cytosol)

41. D-fructose 1-phosphate phosphatase
   D-Fructose 1-phosphate + H2O => D-Fructose + Phosphate  (cytosol)
   Genes: k141_22_115 or k141_22_20 or k141_7_25

42. L-fuculose 1-phosphate aldolase, EC 4.1.2.17
   L-Fuculose 1-phosphate <=> Dihydroxyacetone phosphate + L-Lactaldehyde  (cytosol)
   Genes: k141_15_18

43. Alkaline phosphatase, EC 3.1.3.1, 3.1.3.2
   Dihydroxyacetone phosphate + H2O => Dihydroxyacetone + Phosphate  (cytosol)
   Genes: k141_7_25 or k141_7_31

44. Dihydroxyacetone phosphotransferase, EC 2.7.1.121
   Dihydroxyacetone + Phosphoenolpyruvate => Dihydroxyacetone phosphate + Pyruvate  (cytosol)
   Genes: k141_25_182

45. Glycerol-3-phosphate dehydrogenase (NADP), EC 1.1.1.94
   Glycerol 3-phosphate + NADP+ <=> Dihydroxyacetone phosphate + H+ + NADPH  (cytosol)
   Genes: k141_25_201

46. Beta-fructofuranosidase, EC 3.2.1.26
   H2O + Sucrose 6-phosphate => D-Fructose + D-Glucose 6-phosphate  (cytosol)
   Genes: k141_22_293

47. Glycerol 2-phosphate phosphatase (periplasmic), EC 3.1.3.19
   Glycerol 2-phosphate + H2O => Glycerol + Phosphate  (periplasm)
   Genes: k141_7_31

48. Glycerol-3-phosphatase, EC 3.1.3.2, 3.1.3.21
   Glycerol 3-phosphate + H2O => Glycerol + Phosphate  (cytosol)
   Genes: k141_25_473

49. A-galactosidase (melibiose), EC 3.2.1.22
   H2O + Melibiose => D-Galactose + D-Glucose  (cytosol)
   Genes: k141_28_8 or k141_7_44

50. Galactokinase, EC 2.7.1.6
   ATP + D-Galactose <=> ADP + Alpha-D-Galactose 1-phosphate + H+  (cytosol)
   Genes: k141_31_36

51. UDPglucose--hexose-1-phosphate uridylyltransferase, EC 2.7.7.12
   Alpha-D-Galactose 1-phosphate + UDPglucose <=> D-Glucose 1-phosphate + UDPgalactose  (cytosol)
   Genes: k141_31_37

52. Maltodextrin phosphorylase (maltopentaose), EC 2.4.1.1
   Maltopentaose + Phosphate <=> D-Glucose 1-phosphate + Maltotetraose  (cytosol)
   Genes: k141_25_38

53. Maltodextrin phosphorylase (maltohexaose), EC 2.4.1.1
   Maltohexaose + Phosphate <=> D-Glucose 1-phosphate + Maltopentaose  (cytosol)
   Genes: k141_25_38

54. Maltodextrin phosphorylase (maltoheptaose), EC 2.4.1.1
   Maltoheptaose + Phosphate <=> D-Glucose 1-phosphate + Maltohexaose  (cytosol)
   Genes: k141_25_38

55. Amylomaltase (maltohexaose), EC 2.4.1.25
   Maltose + Maltohexaose => D-Glucose + Maltoheptaose  (cytosol)
   Genes: k141_25_326 or k141_7_45

56. Maltodextrin glucosidase (maltoheptaose), EC 3.2.1.20
   H2O + Maltoheptaose => D-Glucose + Maltohexaose  (cytosol)
   Genes: k141_28_3 or k141_7_44

57. Maltodextrin glucosidase (maltohexaose), EC 3.2.1.20
   H2O + Maltohexaose => D-Glucose + Maltopentaose  (cytosol)
   Genes: k141_28_3 or k141_7_44

58. Amylomaltase (maltopentaose), EC 2.4.1.25
   Maltose + Maltopentaose => D-Glucose + Maltohexaose  (cytosol)
   Genes: k141_25_326 or k141_7_45

59. Maltodextrin glucosidase (maltopentaose), EC 3.2.1.20, 3.2.1.74
   H2O + Maltopentaose => D-Glucose + Maltotetraose  (cytosol)
   Genes: k141_28_3 or k141_7_44

60. Amylomaltase (maltotetraose), EC 2.4.1.25
   Maltose + Maltotetraose => D-Glucose + Maltopentaose  (cytosol)
   Genes: k141_25_326 or k141_7_45

61. Maltodextrin glucosidase (maltotetraose)
   H2O + Maltotetraose => D-Glucose + Maltotriose  (cytosol)
   Genes: k141_28_3 or k141_7_44

62. Amylomaltase (maltotriose), EC 2.4.1.25
   Maltose + Maltotriose => D-Glucose + Maltotetraose  (cytosol)
   Genes: k141_25_326 or k141_7_45

63. Maltodextrin glucosidase (maltotriose), EC 3.2.1.20
   H2O + Maltotriose => D-Glucose + Maltose  (cytosol)
   Genes: k141_28_3 or k141_28_34 or k141_7_44

64. Maltose trehalose isomerase, EC 5.4.99.16
   Trehalose <=> Maltose  (cytosol)
   Genes: k141_28_3 or k141_7_44 or k141_7_46

65. UDPglucose 4-epimerase, EC 5.1.3.2
   UDPglucose <=> UDPgalactose  (cytosol)
   Genes: k141_25_407 or k141_31_77

66. Hydroxypyruvate reductase (NADH), EC 1.1.1.26, 1.1.1.29, 1.1.1.81
   H+ + Hydroxypyruvate + NADH => (R)-Glycerate + NAD+  (cytosol)
   Genes: k141_22_235 or k141_22_240 or k141_22_79

67. Hydroxypyruvate reductase (NADPH), EC 1.1.1.79, 1.1.1.81
   H+ + Hydroxypyruvate + NADPH => (R)-Glycerate + NADP+  (cytosol)
   Genes: k141_22_235 or k141_22_79

68. Acetyl-CoA:hexanoate-CoA transferase, EC 2.8.3.8
   Acetyl-CoA + Hexanoate (n-C6:0) => Acetate + Hexanoyl-CoA (n-C6:0CoA)  (cytosol)

69. Myo-Inositol:oxygen oxidoreductase, EC 1.13.99.1
   Myo-Inositol + O2 <=> D-Glucuronate + H2O + H+  (cytosol)

70. B-galactosidase, EC 3.2.1.108, 3.2.1.23
   H2O + Lactose => D-Galactose + D-Glucose  (cytosol)
   Genes: k141_16_24 or k141_16_41 or k141_28_38 or k141_28_44

71. B-galactosidase, EC 3.2.1.108, 3.2.1.23
   H2O + Lactose => D-Galactose + D-Glucose  (periplasm)
   Genes: k141_16_35

72. Malate decarboxylating oxidoreductase (decarboxylating), EC 1.1.1.83
   D-Malate + NAD+ => CO2 + NADH + Pyruvate  (cytosol)
   Genes: k141_31_45

73. 2-methylcitrate dehydratase, EC 4.2.1.79
   2-Methylcitrate => Cis-2-Methylaconitate + H2O  (cytosol)

74. 2-methylisocitrate dehydratase, EC 4.2.1.99
   Cis-2-Methylaconitate + H2O <=> Methylisocitrate  (cytosol)
   Genes: k141_22_175

75. Methylmalonyl-CoA decarboxylase, EC 4.1.1.41, 4.1.1.9
   H+ + (S)-Methylmalonyl-CoA => CO2 + Propanoyl-CoA  (cytosol)
   Genes: k141_25_271

76. Phosphate acetyltransferase, EC 2.3.1.222, 2.3.1.8
   Phosphate + Propanoyl-CoA => CoA + Propanoyl phosphate  (cytosol)
   Genes: k141_12_77

77. Propionate kinase, EC 2.7.2.15
   ADP + Propanoyl phosphate <=> ATP + Propionate (n-C3:0)  (cytosol)
   Genes: k141_12_78

78. 2-Oxobutanoate formate lyase, EC 2.3.1.54
   2-Oxobutanoate + CoA => Formate + Propanoyl-CoA  (cytosol)
   Genes: k141_16_20 or k141_22_111 or (k141_22_110 and k141_22_111)

79. Oxalyl-CoA decarboxylase, EC 4.1.1.8
   H+ + Oxalyl-CoA => CO2 + Formyl-CoA(4-)  (cytosol)

80. Phosphomannomutase, EC 5.4.2.8
   D-Mannose 1-phosphate <=> D-Mannose 6-phosphate  (cytosol)
   Genes: k141_12_106 or k141_25_381 or k141_31_6

81. Mannose 6-phosphate phosphatase
   H2O + D-Mannose 6-phosphate => D-Mannose + Phosphate  (cytosol)
   Genes: k141_22_115 or k141_25_473

82. Propane-1,2-diol:NADP+ 1-oxidoreductase, EC 1.1.1
   H+ + D-Lactaldehyde + NADPH => (R)-Propane-1,2-diol + NADP+  (cytosol)
   Genes: k141_15_8 or k141_22_285

83. Ribose 5-phosphate phosphatase
   H2O + Alpha-D-Ribose 5-phosphate => Phosphate + D-Ribose  (periplasm)
   Genes: k141_7_31

84. Ribulose-5-Phosphate Phosphatase
   H2O + D-Ribulose 5-phosphate => Phosphate + D-Ribulose  (cytosol)
   Genes: k141_22_20

85. Sucrose hydrolyzing enzyme, EC 2.4.1.10, 2.4.1.4, 2.4.1.9, 3.2.1.10, 3.2.1.20, 3.2.1.26, 3.2.1.48
   H2O + Sucrose => D-Fructose + D-Glucose  (cytosol)
   Genes: k141_22_293 or k141_28_3

86. Trehalose-6-phosphate hydrolase, EC 3.2.1.122, 3.2.1.93
   H2O + Alpha,alpha'-Trehalose 6-phosphate => D-Glucose 6-phosphate + D-Glucose  (cytosol)
   Genes: k141_28_3

87. Uridine hydrolase, EC 3.2.2.3
   H2O + Uridine => D-Ribose + Uracil  (cytosol)
   Genes: k141_22_296

88. Xylose isomerase, EC 5.3.1.5
   D-Xylose <=> D-Xylulose  (cytosol)
   Genes: k141_25_437

89. Xylulokinase, EC 2.7.1.17
   ATP + D-Xylulose => ADP + H+ + D-Xylulose 5-phosphate  (cytosol)
   Genes: k141_15_19 or k141_25_447

Genes: k141_15_73, k141_22_79, k141_12_9, k141_31_79, k141_7_44, k141_25_85, k141_22_296, k141_28_37, k141_25_418, k141_25_335, k141_7_25, k141_7_31, k141_25_326, k141_7_45, k141_25_448, k141_25_455, k141_15_17, k141_28_50, k141_15_6, k141_25_417, k141_25_588, k141_25_182, k141_15_8, k141_22_285, k141_15_80, k141_22_115, k141_22_20, k141_25_473, k141_15_18, k141_22_293, k141_25_201, k141_31_36, k141_28_8, k141_25_215, k141_25_331, k141_22_235, k141_22_240, k141_16_24, k141_16_41, k141_28_38, k141_28_44, k141_16_35, k141_31_45, k141_12_106, k141_12_144, k141_22_175, k141_28_3, k141_28_34, k141_25_38, k141_25_271, k141_7_46, k141_16_20, k141_22_111, k141_22_110, k141_25_381, k141_31_6, k141_12_78, k141_12_77, k141_15_19, k141_23_21, k141_25_407, k141_31_77, k141_31_37, k141_25_437, k141_25_447